One subsystem of 1262805.0 (lanl/friendlyNets), a genome-scale metabolic model of Clostridium sp. CAG:43: 6 reactions and 5 genes.
The model file names no subsystems; reactions are grouped by the subsystem or pathway that their identifiers have in BiGG, VMH, KEGG or MetaCyc, so a group may be only a fragment of its pathway.

1. ATP:4-amino-5-hydroxymethyl-2-methylpyrimidine 5-phosphotransferase, EC 2.7.1.49
   Toxopyrimidine + ATP => 4-Amino-5-phosphomethyl-2-methylpyrimidine + ADP + H+  (cytosol)
   Genes: CDD54596.1

2. ATP:4-amino-2-methyl-5-phosphomethylpyrimidine phosphotransferase, EC 2.7.4.7
   ATP + H+ + 4-Amino-5-phosphomethyl-2-methylpyrimidine => 4-Amino-2-methyl-5-diphosphomethylpyrimidine + ADP  (cytosol)
   Genes: CDD54596.1

3. thiC (gene name), EC 4.1.99.17
   S-Adenosyl-L-methionine + AIR <=> CO + Formate + L-Methionine + H+ + 4-Amino-5-phosphomethyl-2-methylpyrimidine + 5'-Deoxyadenosine  (cytosol)
   Genes: CDD54593.1

4. ATP:thiamine diphosphotransferase, EC 2.7.6.2
   ATP + Thiamin => TPP + AMP + H+  (cytosol)
   Genes: CDD58036.1

5. 1-Deoxy-D-xylulose-5-phosphate pyruvate-lyase (carboxylating), EC 2.2.1.7
   Pyruvate + H+ + Glyceraldehyde3-phosphate => CO2 + 1-deoxy-D-xylulose5-phosphate  (cytosol)
   Genes: CDD56914.1

6. ATP:4-methyl-5-(2-hydroxyethyl)-thiazole 2-phosphotransferase, EC 2.7.1.50
   4-Methyl-5--2-hydroxyethyl-thiazole + ATP => 4-Methyl-5--2-phosphoethyl-thiazole + ADP + H+  (cytosol)
   Genes: CDD54595.1

Genes: CDD54596.1, CDD58036.1, CDD56914.1, CDD54595.1, CDD54593.1

Subsystem: Thiamine metabolism